Cardiolipin Biosynthesis CL(11:0/15:0/i-20:0/22:0) (SMP0184609)

Organism: Homo sapiens
Category: Metabolite Pathway / Metabolic

Description:
Cardiolipin (CL) is an important component of the inner mitochondrial membrane where it constitutes about 20% of the total lipid composition. It is essential for the optimal function of numerous enzymes that are involved in mitochondrial energy metabolism (Wikipedia). Cardiolipin biosynthesis occurs mainly in the mitochondria, but there also exists an alternative synthesis route for CDP-diacylglycerol that takes place in the endoplasmic reticulum. This second route may supplement this pathway. All membrane-localized enzymes are coloured dark green in the image. First, dihydroxyacetone phosphate (or glycerone phosphate) from glycolysis is used by the cytosolic enzyme glycerol-3-phosphate dehydrogenase [NAD(+)] to synthesize sn-glycerol 3-phosphate. Second, the mitochondrial outer membrane enzyme glycerol-3-phosphate acyltransferase esterifies an acyl-group to the sn-1 position of sn-glycerol 3-phosphate to form 1-acyl-sn-glycerol 3-phosphate (lysophosphatidic acid or LPA). Third, the enzyme 1-acyl-sn-glycerol-3-phosphate acyltransferase converts LPA into phosphatidic acid (PA or 1,2-diacyl-sn-glycerol 3-phosphate) by esterifying an acyl-group to the sn-2 position of the glycerol backbone. PA is then transferred to the inner mitochondrial membrane to continue cardiolipin synthesis. Fourth, magnesium-dependent phosphatidate cytidylyltransferase catalyzes the conversion of PA into CDP-diacylglycerol. Fifth, CDP-diacylglycerol--glycerol-3-phosphate 3-phosphatidyltransferase synthesizes phosphatidylglycerophosphate (PGP). Sixth, phosphatidylglycerophosphatase and protein-tyrosine phosphatase dephosphorylates PGP to form phosphatidylglycerol (PG). Last, cardiolipin synthase catalyzes the synthesis of cardiolipin by transferring a phosphatidyl group from a second CDP-diacylglycerol to PG. It requires a divalent metal cation cofactor.

References:
PMID 16678169, PMID 21173190, PMID 22409430, PMID 16460752, PMID 24549054, PMID 7772607, PMID 14702039, PMID 17974005